Reactions with no subsystem in an organism or community that the file does not name
Subsystem of iCTB272 (ssbio/c_trachomatis), a genome-scale metabolic model of an organism or community that the file does not name. It holds 95 reactions and 111 genes.

1. protein-dithiol:NADP+ oxidoreductase, EC 1.8.1.8
   NADP + Protein dithiol <-> NADPH + H+ + Protein disulfide  (cytosol)
   Genes: CTL0868

2. [Acyl-carrier-protein] acetyltransferase
   CoA + Myristoyl-ACP <-> Myristoyl-CoA + ACP  (cytosol)
   Genes: CTL0494

3. myristoyl-glycerol-3-phosphate O-acyltransferase, EC 2.3.1.15
   Glycerol-3-phosphate + Myristoyl-CoA -> CoA + 1-tetradecanoyl-sn-glycerol 3-phosphate  (cytosol)
   Genes: CTL0177

4. stearyl-ACP:[acyl-carrier-protein] transferase, EC 2.3.1.3
   CoA + H+ + Octodecanoyl-ACP <-> strcoa + ACP  (cytosol)
   Genes: CTL0494

5. GramNegativeBiomass auto biomass
   35.5403 H2O + 40.1102 ATP + 0.002806 NAD + 0.002806 NADP + 0.002806 CoA + 0.002806 FAD + 0.002806 Pyridoxal phosphate + 0.002806 S-Adenosyl-L-methionine + 0.219088 L-Glutamate + 0.002806 Heme + 0.002806 Mn2+ + 0.50987 Glycine + 0.002806 Zn2+ + 0.427934 L-Alanine + 0.002806 UDP-N-acetylglucosamine + 0.135407 GTP + 0.285438 L-Lysine + 0.200831 L-Aspartate + 0.002806 GSH + 0.002806 Sulfate + 0.002806 FMN + 0.246697 L-Arginine + 0.084104 CTP + 0.219088 L-Glutamine + 0.179456 L-Serine + 0.002806 TPP + 0.002806 Cu2+ + 0.127801 L-Methionine + 0.090832 UTP + 0.002806 Ca2+ + 0.047202 L-Tryptophan + 0.154519 L-Phenylalanine + 0.120677 L-Tyrosine + 0.076146 L-Cysteine + 0.002806 Tetrahydrofolate + 0.002806 Cl- + 0.002806 BIOT + 0.375389 L-Leucine + 0.01881 dATP + 0.002806 Putrescine + 0.079264 L-Histidine + 0.184355 L-Proline + 0.200831 L-Asparagine + 0.002806 Co2+ + 0.352233 L-Valine + 0.211073 L-Threonine + 0.002806 Calomide + 0.002806 10-Formyltetrahydrofolate + 0.002806 K+ + 0.002806 Riboflavin + 0.013234 dGTP + 0.002806 Mg + 0.002806 Spermidine + 0.241799 L-Isoleucine + 0.002806 5-Methyltetrahydrofolate + 0.013234 dCTP + 0.01881 TTP + 0.002806 Siroheme + 0.025011 Bactoprenyl diphosphate + 0.002806 Fe2+ + 0.002806 fe3 + 0.002806 ACP + 0.002806 2-Demethylmenaquinone 8 + 0.025011 core oligosaccharide lipid A + 0.002806 Menaquinone 8 + 0.031145 phosphatidylethanolamine dioctadecanoyl + 0.031145 Phosphatidylglycerol dioctadecanoyl + 0.002806 Ubiquinone-8 + 0.025011 Peptidoglycan polymer (n subunits) + 0.031145 Stearoylcardiolipin (B. subtilis) + Protein biosynthesis + DNA replication + RNA transcription -> 40 ADP + 39.9972 Phosphate + 0.484607 PPi + 40 H+ + 0.002806 Dimethylbenzimidazole + 0.002806 Cobinamide + Biomass + 0.002806 apo-ACP + 0.025011 Peptidoglycan polymer (n-1 subunits)  (cytosol)

6. Peptidoglycan subunit synthesis
   Undecaprenyl-diphospho-N-acetylmuramoyl--N-acetylglucosamine-L-ala-D-glu-meso-2-6-diaminopimeloyl-D-ala-D-ala + Peptidoglycan polymer (n-1 subunits) -> Bactoprenyl diphosphate + Peptidoglycan polymer (n subunits)  (cytosol)

7. DNA replication
   -> DNA replication  (cytosol)
   Genes: (CTL0445 and CTL0011 and CTL0593 and CTL0335 and CTL0307 and CTL0446 and (CTL0506 or CTL0532) and CTL0818 and CTL0304 and CTL0147 and CTL0443) or CTL0162

8. anteisopentadecanoyl-glycerol-3-phosphate O-acyltransferase, EC 2.3.1.15
   Glycerol-3-phosphate + fa4coa -> CoA + 1-anteisopentadecanoyl-sn-glycerol 3-phosphate  (cytosol)
   Genes: CTL0177

9. isohexadecanoyl-phosphatidate cytidylyltransferase, EC 2.7.7.41
   CTP + 1,2-diisohexadecanoyl-sn-glycerol 3-phosphate -> PPi + H+ + CDP-1,2-diisohexadecanoylglycerol  (cytosol)
   Genes: CTL0719

10. isohexadecanoyl-CDPdiacylglycerol-serine O-phosphatidyltransferase, EC 2.7.8.8
   L-Serine + CDP-1,2-diisohexadecanoylglycerol -> CMP + 2 H+ + Diisohexadecanoylphosphatidylserine  (cytosol)
   Genes: CTL0200

11. isohexadecanoyl-phosphatidylserine decarboxylase, EC 4.1.1.65
   2 H+ + Diisohexadecanoylphosphatidylserine -> CO2 + Diisohexadecanoylphosphatidylethanolamine  (cytosol)
   Genes: CTL0068

12. isohexadecanoyl-CDPdiacylglycerol:sn-glycerol-3-phosphate 3-phosphatidyltransferase, EC 2.7.8.5
   Glycerol-3-phosphate + CDP-1,2-diisohexadecanoylglycerol <-> CMP + Diisohexadecanoylphosphatidylglycerophosphate  (cytosol)
   Genes: CTL0166

13. isoheptadecanoyl-glycerol-3-phosphate O-acyltransferase, EC 2.3.1.15
   Glycerol-3-phosphate + fa11coa -> CoA + 1-isoheptadecanoyl-sn-glycerol 3-phosphate  (cytosol)
   Genes: CTL0177

14. Gly-Phe aminopeptidase, EC 3.4.11.2
   H2O + Gly-Phe <-> Glycine + L-Phenylalanine  (cytosol)
   Genes: CTL0226 or CTL0305

15. aminopeptidase, EC 3.4.13.18
   H2O + L-alanylglycine <-> Glycine + L-Alanine  (cytosol)
   Genes: CTL0226 or CTL0305

16. Gly-Try aminopeptidase, EC 3.4.11.2
   H2O + Gly-Tyr <-> Glycine + L-Tyrosine  (cytosol)
   Genes: CTL0226 or CTL0305

17. aminopeptidase, EC 3.4.13.18
   H2O + Gly-Gln <-> Glycine + L-Glutamine  (cytosol)
   Genes: CTL0226 or CTL0305

18. Gly-Cys aminopeptidase, EC 3.4.11.2
   H2O + Gly-Cys <-> Glycine + L-Cysteine  (cytosol)
   Genes: CTL0226 or CTL0305

19. Gly-Leu aminopeptidase, EC 3.4.11.2
   H2O + Gly-Leu <-> Glycine + L-Leucine  (cytosol)
   Genes: CTL0226 or CTL0305

20. aminopeptidase, EC 3.4.13.18
   H2O + Gly-Met <-> Glycine + L-Methionine  (cytosol)
   Genes: CTL0226 or CTL0305

21. methionyl aminopeptidase
   H2O + gly-asn-L <-> Glycine + L-Asparagine  (cytosol)
   Genes: CTL0226 or CTL0305

22. methionyl aminopeptidase
   H2O + H+ + met-L-ala-L <-> L-Alanine + L-Methionine  (cytosol)
   Genes: CTL0226 or CTL0305

23. methionyl aminopeptidase
   H2O + ala-L-Thr-L <-> L-Alanine + L-Threonine  (cytosol)
   Genes: CTL0226 or CTL0305

24. aminopeptidase, EC 3.4.13.18
   H2O + Ala-Gln <-> L-Alanine + L-Glutamine  (cytosol)
   Genes: CTL0226 or CTL0305

25. methionyl aminopeptidase
   H2O + ala-L-glu-L <-> L-Glutamate + L-Alanine  (cytosol)
   Genes: CTL0226 or CTL0305

26. aminopeptidase, EC 3.4.13.18
   H2O + ala-L-asp-L <-> L-Alanine + L-Aspartate  (cytosol)
   Genes: CTL0226 or CTL0305

27. aminopeptidase, EC 3.4.13.18
   H2O + Ala-His <-> L-Alanine + L-Histidine  (cytosol)
   Genes: CTL0226 or CTL0305

28. 6-methyl-trans-oct-2-enoyl-ACP:NAD+ oxidoreductase (A-specific), EC 1.3.1.0
   NADH + H+ + 6-methyl-trans-oct-2-enoyl-ACP -> NAD + 6-methyl-octanoyl-ACP  (cytosol)
   Genes: CTL0363

29. 5-methyl-3-hydroxy-hexanoyl-ACP hydro-lyase, EC 4.2.1.0
   5-methyl-3-hydroxy-hexanoyl-ACP <-> H2O + 5-methyl-trans-hex-2-enoyl-ACP  (cytosol)
   Genes: CTL0803

30. 5-methyl-trans-hex-2-enoyl-ACP:NAD+ oxidoreductase (A-specific), EC 1.3.1.0
   NADH + H+ + 5-methyl-trans-hex-2-enoyl-ACP -> NAD + 5-methyl-hexanoyl-ACP  (cytosol)
   Genes: CTL0363

31. 7-methyl-3-hydroxy-octanoyl-ACP hydro-lyase, EC 4.2.1.0
   7-methyl-3-hydroxy-octanoyl-ACP <-> H2O + 7-methyl-trans-oct-2-enoyl-ACP  (cytosol)
   Genes: CTL0803

32. 7-methyl-trans-oct-2-enoyl-ACP:NAD+ oxidoreductase (A-specific), EC 1.3.1.0
   NADH + H+ + 7-methyl-trans-oct-2-enoyl-ACP -> NAD + 7-methyl-octanoyl-ACP  (cytosol)
   Genes: CTL0363

33. 12-methyl-trans-tetra-dec-2-enoyl-ACP:NAD+ oxidoreductase (A-specific), EC 1.3.1.0
   NADH + H+ + 12-methyl-trans-tetra-dec-2-enoyl-ACP -> NAD + 12-methyl-tetra-decanoyl-ACP  (cytosol)
   Genes: CTL0363

34. methionyl aminopeptidase
   H2O + gly-pro-L -> Glycine + L-Proline  (cytosol)
   Genes: CTL0226 or CTL0305

35. isotetradecanoyl-phosphatidate cytidylyltransferase, EC 2.7.7.41
   CTP + 1,2-diisotetradecanoyl-sn-glycerol 3-phosphate -> PPi + H+ + CDP-1,2-diisotetradecanoylglycerol  (cytosol)
   Genes: CTL0719

36. isotetradecanoyl-CDPdiacylglycerol-serine O-phosphatidyltransferase, EC 2.7.8.8
   L-Serine + CDP-1,2-diisotetradecanoylglycerol -> CMP + 2 H+ + Diisotetradecanoylphosphatidylserine  (cytosol)
   Genes: CTL0200

37. isotetradecanoyl-phosphatidylserine decarboxylase, EC 4.1.1.65
   2 H+ + Diisotetradecanoylphosphatidylserine -> CO2 + Diisotetradecanoylphosphatidylethanolamine  (cytosol)
   Genes: CTL0068

38. isotetradecanoyl-CDPdiacylglycerol:sn-glycerol-3-phosphate 3-phosphatidyltransferase, EC 2.7.8.5
   Glycerol-3-phosphate + CDP-1,2-diisotetradecanoylglycerol <-> CMP + Diisotetradecanoylphosphatidylglycerophosphate  (cytosol)
   Genes: CTL0166

39. 8-methyl-trans-dec-2-enoyl-ACP:NAD+ oxidoreductase (A-specific), EC 1.3.1.0
   NADH + H+ + 8-methyl-trans-dec-2-enoyl-ACP -> NAD + 8-methyl-decanoyl-ACP  (cytosol)
   Genes: CTL0363

40. 14-methyl-trans-pentadec-2-enoyl-ACP:NAD+ oxidoreductase (A-specific), EC 1.3.1.0
   NADH + H+ + 14-methyl-trans-pentadec-2-enoyl-ACP -> NAD + 14-methyl-pentadecanoyl-ACP  (cytosol)
   Genes: CTL0363

41. 13-methyl-trans-tetra-dec-2-enoyl-ACP:NAD+ oxidoreductase (A-specific), EC 1.3.1.0
   NADH + H+ + 13-methyl-trans-tetra-dec-2-enoyl-ACP -> NAD + 13-methyl-tetra-decanoyl-ACP  (cytosol)
   Genes: CTL0363

42. isopentadecanoyl-glycerol-3-phosphate O-acyltransferase, EC 2.3.1.15
   Glycerol-3-phosphate + fa3coa -> CoA + 1-isopentadecanoyl-sn-glycerol 3-phosphate  (cytosol)
   Genes: CTL0177

43. Acetyl-CoA:carbon-dioxide ligase (ADP-forming), EC 6.4.1.2
   Acetyl-CoA + Carboxybiotin-carboxyl-carrier protein -> Malonyl-CoA + Holo-[carboxylase]  (cytosol)
   Genes: CTL0550 and CTL0522

44. 10-methyl-trans-undec-2-enoyl-ACP:NAD+ oxidoreductase (A-specific), EC 1.3.1.0
   NADH + H+ + 10-methyl-trans-undec-2-enoyl-ACP -> NAD + 10-methyl-undecanoyl-ACP  (cytosol)
   Genes: CTL0363

45. 6-methyl-trans-hept-2-enoyl-ACP:NAD+ oxidoreductase (A-specific), EC 1.3.1.0
   NADH + H+ + 6-methyl-trans-hept-2-enoyl-ACP -> NAD + 6-methyl-heptanoyl-ACP  (cytosol)
   Genes: CTL0363

46. 11-methyl-3-hydroxy-dodecanoyl-ACP hydro-lyase, EC 4.2.1.0
   11-methyl-3-hydroxy-dodecanoyl-ACP <-> H2O + 11-methyl-trans-dodec-2-enoyl-ACP  (cytosol)
   Genes: CTL0803

47. 11-methyl-trans-dodec-2-enoyl-ACP:NAD+ oxidoreductase (A-specific), EC 1.3.1.0
   NADH + H+ + 11-methyl-trans-dodec-2-enoyl-ACP -> NAD + 11-methyl-dodecanoyl-ACP  (cytosol)
   Genes: CTL0363

48. RNA transcription
   -> RNA transcription  (cytosol)
   Genes: CTL0356 and (CTL0572 or CTL0571) and (CTL0571 or CTL0572) and CTL0890 and CTL0779 and CTL0554 and CTL0153

49. 14-methyl-3-hydroxy-hexa-decanoyl-ACP hydro-lyase, EC 4.2.1.0
   14-methyl-3-hydroxy-hexa-decanoyl-ACP <-> H2O + 14-methyl-trans-hexa-dec-2-enoyl-ACP  (cytosol)
   Genes: CTL0803

50. 14-methyl-trans-hexa-dec-2-enoyl-ACP:NAD+ oxidoreductase (A-specific), EC 1.3.1.0
   NADH + H+ + 14-methyl-trans-hexa-dec-2-enoyl-ACP -> NAD + 14-methyl-hexa-decanoyl-ACP  (cytosol)
   Genes: CTL0363

51. aminopeptidase, EC 3.4.13.18
   H2O + Ala-Leu -> L-Alanine + L-Leucine  (cytosol)
   Genes: CTL0226 or CTL0305

52. 15-methyl-3-hydroxy-hexa-decanoyl-ACP hydro-lyase, EC 4.2.1.0
   15-methyl-3-hydroxy-hexa-decanoyl-ACP <-> H2O + 15-methyl-trans-hexa-dec-2-enoyl-ACP  (cytosol)
   Genes: CTL0803

53. 15-methyl-trans-hexa-dec-2-enoyl-ACP:NAD+ oxidoreductase (A-specific), EC 1.3.1.0
   NADH + H+ + 15-methyl-trans-hexa-dec-2-enoyl-ACP -> NAD + 15-methyl-hexa-decanoyl-ACP  (cytosol)
   Genes: CTL0363

54. Protein biosynthesis
   -> Protein biosynthesis  (cytosol)
   Genes: (CTL0684 and CTL0801 and CTL0786 and CTL0260 and CTL0796 and CTL0859 and CTL0278 and CTL0791 and CTL0384 and CTL0780 and CTL0209 and CTL0154 and CTL0049 and CTL0170 and CTL0602 and CTL0118 and CTL0784 and CTL0781 and CTL0171 and CTL0411 and CTL0785 and CTL0285 and CTL0574 and CTL0151 and CTL0794 and CTL0892 and CTL0261 and CTL0743 and CTL0814 and CTL0787 and CTL0165 and CTL0707 and CTL0345 and CTL0783 and CTL0281 and CTL0778 and CTL0854 and CTL0795 and CTL0788 and CTL0722 and CTL0208 and CTL_t27 and CTL0291 and CTL0713 and CTL0800 and CTL0706 and CTL0465 and CTL0153A and CTL0792 and CTL0797 and CTL0790 and CTL0815 and CTL0262 and CTL0155 and CTL0798 and CTL0704 and CTL0150 and CTL0217 and CTL0182 and CTL0683 and CTL0287 and CTL0793 and CTL0172 and CTL0165 and CTL_t34 and CTL0799 and CTL0385 and CTL0098 and CTL0789 and CTL0322 and CTL0559) or CTL0214 or CTL0168 or CTL_t33 or CTL0573

55. anteisopentadecanoyl-phosphatidate cytidylyltransferase, EC 2.7.7.41
   CTP + 1,2-dianteisopentadecanoyl-sn-glycerol 3-phosphate -> PPi + H+ + CDP-1,2-dianteisopentadecanoylglycerol  (cytosol)
   Genes: CTL0719

56. anteisopentadecanoyl-CDPdiacylglycerol-serine O-phosphatidyltransferase, EC 2.7.8.8
   L-Serine + CDP-1,2-dianteisopentadecanoylglycerol -> CMP + 2 H+ + Dianteisopentadecanoylphosphatidylserine  (cytosol)
   Genes: CTL0200

57. anteisopentadecanoyl-phosphatidylserine decarboxylase, EC 4.1.1.65
   2 H+ + Dianteisopentadecanoylphosphatidylserine -> CO2 + Dianteisopentadecanoylphosphatidylethanolamine  (cytosol)
   Genes: CTL0068

58. anteisopentadecanoyl-CDPdiacylglycerol:sn-glycerol-3-phosphate 3-phosphatidyltransferase, EC 2.7.8.5
   Glycerol-3-phosphate + CDP-1,2-dianteisopentadecanoylglycerol <-> CMP + Dianteisopentadecanoylphosphatidylglycerophosphate  (cytosol)
   Genes: CTL0166

59. isotetradecanoyl-glycerol-3-phosphate O-acyltransferase, EC 2.3.1.15
   Glycerol-3-phosphate + fa1coa -> CoA + 1-isotetradecanoyl-sn-glycerol 3-phosphate  (cytosol)
   Genes: CTL0177

60. anteisoheptadecanoyl-phosphatidate cytidylyltransferase, EC 2.7.7.41
   CTP + 1,2-dianteisoheptadecanoyl-sn-glycerol 3-phosphate -> PPi + H+ + CDP-1,2-dianteisoheptadecanoylglycerol  (cytosol)
   Genes: CTL0719

61. anteisoheptadecanoyl-CDPdiacylglycerol-serine O-phosphatidyltransferase, EC 2.7.8.8
   L-Serine + CDP-1,2-dianteisoheptadecanoylglycerol -> CMP + 2 H+ + Dianteisoheptadecanoylphosphatidylserine  (cytosol)
   Genes: CTL0200

62. anteisoheptadecanoyl-phosphatidylserine decarboxylase, EC 4.1.1.65
   2 H+ + Dianteisoheptadecanoylphosphatidylserine -> CO2 + Dianteisoheptadecanoylphosphatidylethanolamine  (cytosol)
   Genes: CTL0068

63. anteisoheptadecanoyl-CDPdiacylglycerol:sn-glycerol-3-phosphate 3-phosphatidyltransferase, EC 2.7.8.5
   Glycerol-3-phosphate + CDP-1,2-dianteisoheptadecanoylglycerol <-> CMP + Dianteisoheptadecanoylphosphatidylglycerophosphate  (cytosol)
   Genes: CTL0166

64. 10-methyl-3-hydroxy-dodecanoyl-ACP hydro-lyase, EC 4.2.1.0
   10-methyl-3-hydroxy-dodecanoyl-ACP <-> H2O + 10-methyl-trans-dodec-2-enoyl-ACP  (cytosol)
   Genes: CTL0803

65. 10-methyl-trans-dodec-2-enoyl-ACP:NAD+ oxidoreductase (A-specific), EC 1.3.1.0
   NADH + H+ + 10-methyl-trans-dodec-2-enoyl-ACP -> NAD + 10-methyl-dodecanoyl-ACP  (cytosol)
   Genes: CTL0363

66. 3-Oxooctodecanoyl-ACP:malonyl-[acyl-carrier-protein] C-acyltransferase (decarboxylating), EC 2.3.1.0
   hexadecanoyl-acp + Malonyl-acyl-carrierprotein- -> CO2 + ACP + 3-Oxooctodecanoyl-ACP  (cytosol)
   Genes: CTL0139

67. 3-Hydroxyoctodecanoyl-ACP:NADP+ oxidoreductase, EC 1.1.1.0
   NADPH + H+ + 3-Oxooctodecanoyl-ACP <-> NADP + 3-Hydroxyoctodecanoyl-ACP  (cytosol)
   Genes: CTL0493

68. trans-Octodec-2-enoyl-ACP hydro-lyase, EC 4.2.1.0
   3-Hydroxyoctodecanoyl-ACP <-> H2O + trans-Octodec-2-enoyl-ACP  (cytosol)
   Genes: CTL0803

69. rxn04132
   H2O + 5-Hydroxyisourate -> CO2 + H+ + (R)-Allantoin  (cytosol)

70. isohexadecanoyl-glycerol-3-phosphate O-acyltransferase, EC 2.3.1.15
   Glycerol-3-phosphate + fa6coa -> CoA + 1-isohexadecanoyl-sn-glycerol 3-phosphate  (cytosol)
   Genes: CTL0177

71. 9-methyl-trans-dec-2-enoyl-ACP:NAD+ oxidoreductase (A-specific), EC 1.3.1.0
   NADH + H+ + 9-methyl-trans-dec-2-enoyl-ACP -> NAD + 9-methyl-decanoyl-ACP  (cytosol)
   Genes: CTL0363

72. 4-methyl-trans-pent-2-enoyl-ACP:NAD+ oxidoreductase (A-specific), EC 1.3.1.0
   NADH + H+ + 4-methyl-trans-pent-2-enoyl-ACP -> NAD + 4-methyl-pentanoyl-ACP  (cytosol)
   Genes: CTL0363

73. 12-methyl-trans-tridec-2-enoyl-ACP:NAD+ oxidoreductase (A-specific), EC 1.3.1.0
   NADH + H+ + 12-methyl-trans-tridec-2-enoyl-ACP -> NAD + 12-methyl-tridecanoyl-ACP  (cytosol)
   Genes: CTL0363

74. anteisoheptadecanoyl-glycerol-3-phosphate O-acyltransferase, EC 2.3.1.15
   Glycerol-3-phosphate + fa12coa -> CoA + 1-anteisoheptadecanoyl-sn-glycerol 3-phosphate  (cytosol)
   Genes: CTL0177

75. glycerol-3-phosphate: acyl-coa acyltransferase (16:0), EC 2.3.1.15
   H+ + Glycerol-3-phosphate + Palmitoyl-CoA -> CoA + 1-hexadecanoyl-sn-glycerol 3-phosphate  (cytosol)
   Genes: CTL0177

76. 4-methyl-3-hydroxy-hexanoyl-ACP hydro-lyase, EC 4.2.1.0
   4-methyl-3-hydroxy-hexanoyl-ACP <-> H2O + 4-methyl-trans-hex-2-enoyl-ACP  (cytosol)
   Genes: CTL0803

77. 4-methyl-trans-hex-2-enoyl-ACP:NAD+ oxidoreductase (A-specific), EC 1.3.1.0
   NADH + H+ + 4-methyl-trans-hex-2-enoyl-ACP -> NAD + 4-methyl-hexanoyl-ACP  (cytosol)
   Genes: CTL0363

78. isopentadecanoyl-phosphatidate cytidylyltransferase, EC 2.7.7.41
   CTP + 1,2-diisopentadecanoyl-sn-glycerol 3-phosphate -> PPi + H+ + CDP-1,2-diisopentadecanoylglycerol  (cytosol)
   Genes: CTL0719

79. isopentadecanoyl-CDPdiacylglycerol:sn-glycerol-3-phosphate 3-phosphatidyltransferase, EC 2.7.8.5
   Glycerol-3-phosphate + CDP-1,2-diisopentadecanoylglycerol <-> CMP + Diisopentadecanoylphosphatidylglycerophosphate  (cytosol)
   Genes: CTL0166

80. isopentadecanoyl-CDPdiacylglycerol-serine O-phosphatidyltransferase, EC 2.7.8.8
   L-Serine + CDP-1,2-diisopentadecanoylglycerol -> CMP + 2 H+ + Diisopentadecanoylphosphatidylserine  (cytosol)
   Genes: CTL0200

81. isopentadecanoyl-phosphatidylserine decarboxylase, EC 4.1.1.65
   2 H+ + Diisopentadecanoylphosphatidylserine -> CO2 + Diisopentadecanoylphosphatidylethanolamine  (cytosol)
   Genes: CTL0068

82. 8-methyl-trans-non-2-enoyl-ACP:NAD+ oxidoreductase (A-specific), EC 1.3.1.0
   NADH + H+ + 8-methyl-trans-non-2-enoyl-ACP -> NAD + 8-methyl-nonanoyl-ACP  (cytosol)
   Genes: CTL0363

83. 1,4-alpha-glucan-branching enzyme
   Phosphate + Glycogen <-> Glucose-1-phosphate + glycogen(n-1)  (cytosol)
   Genes: CTL0504

84. rxn04133
   H2O + 5-Hydroxyisourate -> CO2 + H+ + Allantoin  (cytosol)

85. isoheptadecanoyl-phosphatidate cytidylyltransferase, EC 2.7.7.41
   CTP + 1,2-diisoheptadecanoyl-sn-glycerol 3-phosphate -> PPi + H+ + CDP-1,2-diisoheptadecanoylglycerol  (cytosol)
   Genes: CTL0719

86. isoheptadecanoyl-CDPdiacylglycerol-serine O-phosphatidyltransferase, EC 2.7.8.8
   L-Serine + CDP-1,2-diisoheptadecanoylglycerol -> CMP + 2 H+ + Diisoheptadecanoylphosphatidylserine  (cytosol)
   Genes: CTL0200

87. isoheptadecanoyl-phosphatidylserine decarboxylase, EC 4.1.1.65
   2 H+ + Diisoheptadecanoylphosphatidylserine -> CO2 + Diisoheptadecanoylphosphatidylethanolamine  (cytosol)
   Genes: CTL0068

88. isoheptadecanoyl-CDPdiacylglycerol:sn-glycerol-3-phosphate 3-phosphatidyltransferase, EC 2.7.8.5
   Glycerol-3-phosphate + CDP-1,2-diisoheptadecanoylglycerol <-> CMP + Diisoheptadecanoylphosphatidylglycerophosphate  (cytosol)
   Genes: CTL0166

89. (E)-4-hydroxy-3-methylbut-2-en-1-yl-diphosphate:protein-disulfide, EC 1.17.4.3
   2-C-methyl-D-erythritol2-4-cyclodiphosphate + Protein dithiol -> H2O + 1-Hydroxy-2-methyl-2-butenyl 4-diphosphate + Protein disulfide  (cytosol)

90. rxn12008, EC 2.5.1.-
   Isopentenyldiphosphate + all-trans-Heptaprenyl diphosphate -> PPi + H+ + Farnesylfarnesylgeraniol  (cytosol)

91. 2-octaprenylphenol hydroxylase
   O2 + 2 2-Octaprenylphenol -> 2 2-Octaprenyl-6-hydroxyphenol  (cytosol)

92. stearoyl-cardiolipin synthase
   2 Phosphatidylglycerol dioctadecanoyl -> Glycerol + Stearoylcardiolipin (B. subtilis)  (cytosol)

93. menaquinone biosynthesis protein-related, EC 4.1.1.71, 2.5.1.64, 4.1.3.-
   2-Oxoglutarate + H+ + Isochorismate -> CO2 + Pyruvate + SHCHC  (cytosol)

94. UTP:pyruvate 2-O-phosphotransferase, EC 2.7.1.40
   Pyruvate + UTP -> UDP + Phosphoenolpyruvate + H+  (cytosol)

95. CTP:pyruvate 2-O-phosphotransferase, EC 2.7.1.40
   Pyruvate + CTP -> Phosphoenolpyruvate + H+ + CDP  (cytosol)
   Genes: CTL0592